Path2Models BMID000000140694: Aflatoxin biosynthesis
Organism: Gemmatimonas aurantiaca (strain T-27 / DSM 14586 / JCM 11422 / NBRC 100505)
1 reaction and 4 genes.
The model assigns no subsystems; reactions are grouped by the KEGG pathway of their KEGG reaction, so a group may be only a fragment of its pathway. Arrows are two-way because the pipeline did not curate directions.

reaction | equation | compartment | EC | gene rule | PMID
MNXR358_i: Acetyl-CoA:carbon-dioxide ligase (ADP-forming) | H(+) + malonyl-CoA(5-) + ADP + phosphate <=> acetyl-CoA(4-) + ATP + bicarbonate | intracellular | 6.4.1.2 | GAU_0736 or GAU_1756 or GAU_1923 or GAU_1925 | -

Genes: GAU_0736, GAU_1756, GAU_1923, GAU_1925